A KEGG organism pathway
Organism: Helicobacter pylori SJM180 (Prokaryotes > Bacteria > Campylobacterota > Helicobacter)
The steps and any description are KEGG's general ones. This genome's genes are matched to them by orthology.

Reaction sequence 1
Step 1: GTP => Formamidopyrimidine nucleoside triphosphate. GTP + H2O <=> Formamidopyrimidine nucleoside triphosphate (R00428, EC 3.5.4.16). Catalysed by GTP cyclohydrolase IA: folE (HPSJM_04725); GTP cyclohydrolase I: HPSJM_04890.
Step 2: Formamidopyrimidine nucleoside triphosphate => 2,5-Diaminopyrimidine nucleoside triphosphate. Formamidopyrimidine nucleoside triphosphate + H2O <=> 2,5-Diaminopyrimidine nucleoside triphosphate + Formate (R05046, EC 3.5.4.16). Catalysed by GTP cyclohydrolase IA: folE; GTP cyclohydrolase I: HPSJM_04890.
Step 3: 2,5-Diaminopyrimidine nucleoside triphosphate <=> 2,5-Diamino-6-(5'-triphosphoryl-3',4'-trihydroxy-2'-oxopentyl)-amino-4-oxopyrimidine (R05048, EC 3.5.4.16). Catalysed by GTP cyclohydrolase IA: folE; GTP cyclohydrolase I: HPSJM_04890.
Step 4: 2,5-Diamino-6-(5'-triphosphoryl-3',4'-trihydroxy-2'-oxopentyl)-amino-4-oxopyrimidine => 7,8-Dihydroneopterin 3'-triphosphate. 7,8-Dihydroneopterin 3'-triphosphate + H2O <=> 2,5-Diamino-6-(5'-triphosphoryl-3',4'-trihydroxy-2'-oxopentyl)-amino-4-oxopyrimidine (R04639, EC 3.5.4.16). Catalysed by GTP cyclohydrolase IA: folE; GTP cyclohydrolase I: HPSJM_04890.
Step 5: 7,8-Dihydroneopterin 3'-triphosphate => 6-Carboxy-5,6,7,8-tetrahydropterin. 7,8-Dihydroneopterin 3'-triphosphate + H2O <=> 6-Carboxy-5,6,7,8-tetrahydropterin + Acetaldehyde + Triphosphate (R09959, EC 4.1.2.50). Catalysed by 6-pyruvoyltetrahydropterin/6-carboxytetrahydropterin synthase: HPSJM_04745.
Step 6: 6-Carboxy-5,6,7,8-tetrahydropterin => 7-Carboxy-7-carbaguanine. 6-Carboxy-5,6,7,8-tetrahydropterin <=> 7-Carboxy-7-carbaguanine + Ammonia (R10002, EC 4.3.99.3). Catalysed by 7-carboxy-7-deazaguanine synthase: HPSJM_04750.
Step 7: 7-Carboxy-7-carbaguanine => 7-Cyano-7-carbaguanine. 2 ATP + Ammonia + 7-Carboxy-7-carbaguanine <=> 2 AMP + 2 Diphosphate + 7-Cyano-7-carbaguanine (R09978, EC 6.3.4.20). Catalysed by 7-cyano-7-deazaguanine synthase: HPSJM_03245.
Step 8: 7-Cyano-7-carbaguanine => 7-Aminomethyl-7-carbaguanine. 7-Aminomethyl-7-carbaguanine + 2 NADP+ <=> 7-Cyano-7-carbaguanine + 2 NADPH + 2 H+ (R07605, EC 1.7.1.13). Catalysed by 7-cyano-7-deazaguanine reductase: HPSJM_07150.

Reaction sequence 2
Step 1: GTP => (8S)-3',8-Cyclo-7,8-dihydroguanosine 5'-triphosphate. GTP + S-Adenosyl-L-methionine + Reduced acceptor <=> (8S)-3',8-Cyclo-7,8-dihydroguanosine 5'-triphosphate + 5'-Deoxyadenosine + L-Methionine + Acceptor (R09394, EC 4.1.99.22). Catalysed by GTP 3',8-cyclase: moaA (HPSJM_03895).
Step 2: (8S)-3',8-Cyclo-7,8-dihydroguanosine 5'-triphosphate => Precursor Z. (8S)-3',8-Cyclo-7,8-dihydroguanosine 5'-triphosphate + H2O <=> Precursor Z + Diphosphate (R11372, EC 4.6.1.17). Catalysed by cyclic pyranopterin monophosphate synthase: moaC (HPSJM_04040).
Step 3: Precursor Z => Molybdopterin. Precursor Z + 2 Thiocarboxy-[sulfur-carrier protein] <=> Molybdopterin + 2 Sulfur-carrier protein (R09395, EC 2.8.1.12). Catalysed by molybdopterin synthase catalytic subunit: HPSJM_04050.
Step 4: Molybdopterin => Adenylated molybdopterin. ATP + Molybdopterin <=> Diphosphate + Adenylated molybdopterin (R09726, EC 2.7.7.75). Catalysed by molybdopterin adenylyltransferase: mogA (HPSJM_04045).
Step 5: Adenylated molybdopterin => Molybdoenzyme molybdenum cofactor. Adenylated molybdopterin + Molybdate <=> Molybdoenzyme molybdenum cofactor + AMP + H2O (R09735, EC 2.10.1.1). Catalysed by molybdopterin molybdotransferase: HPSJM_00925.

Reaction sequence 3 (genes listed for only part of it)
Step 1: GTP => Formamidopyrimidine nucleoside triphosphate. Reaction R00428 (folE, HPSJM_04890), as in step 1 of reaction sequence 1.
Step 2: Formamidopyrimidine nucleoside triphosphate => 2,5-Diaminopyrimidine nucleoside triphosphate. Reaction R05046 (folE, HPSJM_04890), as in step 2 of reaction sequence 1.
Step 3: 2,5-Diaminopyrimidine nucleoside triphosphate => 2,5-Diamino-6-(5'-triphosphoryl-3',4'-trihydroxy-2'-oxopentyl)-amino-4-oxopyrimidine. Reaction R05048 (folE, HPSJM_04890), as in step 3 of reaction sequence 1.
Step 4: 2,5-Diamino-6-(5'-triphosphoryl-3',4'-trihydroxy-2'-oxopentyl)-amino-4-oxopyrimidine => 7,8-Dihydroneopterin 3'-triphosphate. Reaction R04639 (folE, HPSJM_04890), as in step 4 of reaction sequence 1.
Step 5: 7,8-Dihydroneopterin 3'-triphosphate => Dihydroneopterin phosphate. Reaction R04638. No gene is listed for this step.
Step 6: Dihydroneopterin phosphate => 7,8-Dihydroneopterin. Reaction R04621. No gene is listed for this step.
Step 7: 7,8-Dihydroneopterin => 6-(Hydroxymethyl)-7,8-dihydropterin. 7,8-Dihydroneopterin <=> Glycolaldehyde + 6-(Hydroxymethyl)-7,8-dihydropterin (R03504, EC 4.1.2.25). Catalysed by 7,8-dihydroneopterin aldolase/epimerase/oxygenase: HPSJM_07705.
Step 8: 6-(Hydroxymethyl)-7,8-dihydropterin => 6-Hydroxymethyl-7,8-dihydropterin diphosphate. ATP + 6-(Hydroxymethyl)-7,8-dihydropterin <=> AMP + 6-Hydroxymethyl-7,8-dihydropterin diphosphate (R03503, EC 2.7.6.3). Catalysed by 2-amino-4-hydroxy-6-hydroxymethyldihydropteridine diphosphokinase: HPSJM_02175.
Step 9: From the product of step 7: 6-(Hydroxymethyl)-7,8-dihydropterin => Dihydropteroate. 6-(Hydroxymethyl)-7,8-dihydropterin + 4-Aminobenzoate <=> Dihydropteroate + H2O (R03066, EC 2.5.1.15). Catalysed by dihydropteroate synthase: HPSJM_06150.
Step 10: From the product of step 8: 6-Hydroxymethyl-7,8-dihydropterin diphosphate => Dihydropteroate. 6-Hydroxymethyl-7,8-dihydropterin diphosphate + 4-Aminobenzoate <=> Diphosphate + Dihydropteroate (R03067, EC 2.5.1.15). Catalysed by dihydropteroate synthase: HPSJM_06150.
Step 11: Dihydropteroate => Dihydrofolate. ATP + Dihydropteroate + L-Glutamate <=> ADP + Orthophosphate + Dihydrofolate (R02237, EC 6.3.2.12, 6.3.2.17). Catalysed by dihydrofolate synthase / folylpolyglutamate synthase: HPSJM_07990.
Step 12: Dihydrofolate <=> Tetrahydrofolate. Reaction R00936 or R00939. No gene is listed for this step.

Further reactions
  GTP => 2,5-Diamino-6-(5-phospho-D-ribosylamino)pyrimidin-4(3H)-one. GTP + 4 H2O <=> Formate + 2,5-Diamino-6-(5-phospho-D-ribosylamino)pyrimidin-4(3H)-one + 2 Orthophosphate (R00425, EC 3.5.4.25). Catalysed by GTP cyclohydrolase II: ribA (HPSJM_04060); 3,4-dihydroxy 2-butanone 4-phosphate synthase / GTP cyclohydrolase II: HPSJM_04070.
  7,8-Dihydroneopterin 3'-triphosphate => 6-Pyruvoyltetrahydropterin. 7,8-Dihydroneopterin 3'-triphosphate <=> 6-Pyruvoyltetrahydropterin + Triphosphate (R04286, EC 4.2.3.12). Catalysed by 6-pyruvoyltetrahydropterin/6-carboxytetrahydropterin synthase: HPSJM_04745.
  7,8-Dihydroneopterin => 7,8-Dihydroxanthopterin. 7,8-Dihydroneopterin + Oxygen <=> 7,8-Dihydroxanthopterin + Formate + Glycolaldehyde (R11037, EC 1.13.11.81). Catalysed by 7,8-dihydroneopterin aldolase/epimerase/oxygenase: HPSJM_07705.
  7,8-Dihydroneopterin <=> 7,8-Dihydromonapterin (R11073, EC 5.1.99.8). Catalysed by 7,8-dihydroneopterin aldolase/epimerase/oxygenase: HPSJM_07705.
  Tetrahydrofolate <=> THF-L-glutamate. ATP + Tetrahydrofolate + L-Glutamate <=> ADP + Orthophosphate + THF-L-glutamate (R00942, EC 6.3.2.17). Catalysed by dihydrofolate synthase / folylpolyglutamate synthase: HPSJM_07990.
  Molybdoenzyme molybdenum cofactor => Guanylyl molybdenum cofactor. Molybdoenzyme molybdenum cofactor + GTP <=> Guanylyl molybdenum cofactor + Diphosphate (R11581, EC 2.7.7.77). Catalysed by molybdenum cofactor guanylyltransferase: HPSJM_03900.
  Chorismate => 4-Amino-4-deoxychorismate. Chorismate + L-Glutamine <=> 4-Amino-4-deoxychorismate + L-Glutamate (R01716, EC 2.6.1.85). Catalysed by para-aminobenzoate synthetase / 4-amino-4-deoxychorismate lyase: HPSJM_01580.
  4-Amino-4-deoxychorismate => 4-Aminobenzoate. 4-Amino-4-deoxychorismate <=> 4-Aminobenzoate + Pyruvate (R05553, EC 4.1.3.38). Catalysed by para-aminobenzoate synthetase / 4-amino-4-deoxychorismate lyase: HPSJM_01580.
  THF-polyglutamate <=> THF-polyglutamate. ATP + THF-polyglutamate(n) + L-Glutamate <=> ADP + Orthophosphate + THF-polyglutamate(n+1) (R04241, EC 6.3.2.17). Catalysed by dihydrofolate synthase / folylpolyglutamate synthase: HPSJM_07990.

This pathway is Folate biosynthesis - Helicobacter pylori SJM180.
KEGG pathway hpm00790
Class: Metabolism > Metabolism of cofactors and vitamins

Modules complete in this genome
  Molybdenum cofactor biosynthesis, GTP => molybdenum cofactor (M00880)
  PreQ1 biosynthesis, GTP => 7-Aminomethyl-7-deazaguanine (M00988)
